Peptidoglycan biosynthesis in Lactobacillus sp. UMNPBX8
Subsystem of Lactobacillus sp. UMNPBX8 (Tjmoutinho/Lactobacillus), a genome-scale metabolic model of Lactobacillus sp. UMNPBX8. It holds 7 reactions and 5 genes.
The model file names no subsystems; reactions are grouped by the subsystem or pathway that their identifiers have in BiGG, VMH, KEGG or MetaCyc, so a group may be only a fragment of its pathway.

- ATP + L-Lysine + UDP-N-acetylmuramoyl-L-alanyl-D-glutamate <=> ADP + Phosphate + H+ + UDP-N-acetylmuramoyl-L-alanyl-D-glutamyl-L-lysine in the cytosol. UDP-N-acetylmuramoyl-L-alanyl-D-glutamate:L-lysine gamma-ligase (ADP-forming) (EC 6.3.2.7), encoded by 2042039_._3_._peg_._334.
- H2O + Bactoprenyl diphosphate => Phosphate + 2 H+ + Undecaprenylphosphate in the cytosol. Undecaprenyl-diphosphate phosphohydrolase (EC 3.6.1.27), no gene assigned.
- Undecaprenylphosphate + UDPMurAc(oyl-L-Ala-D-gamma-Glu-L-Lys-D-Ala-D-Ala) <=> UMP + MurAc(oyl-L-Ala-D-gamma-Glu-L-Lys-D-Ala-D-Ala)-diphospho- undecaprenol in the cytosol. UDPMurAc(oyl-L-Ala-D-gamma-Glu-L-Lys-D-Ala-D-Ala):undecaprenyl-phosphate phospho-N-acetylmuramoyl-pentapeptide-transferase (EC 2.7.8.13), encoded by 2042039_._3_._peg_._781.
- Undecaprenylphosphate + UDP-N-acetylmuramoyl-L-alanyl-D-glutamyl-6-carboxy-L-lysyl-D-alanyl- D-alanine <=> UMP + Undecaprenyl-diphospho-N-acetylmuramoyl-L-alanyl-D-glutamyl-meso-2-6-diaminopimeloyl-D-alanyl-D-alanine in the cytosol. UDP-N-acetylmuramoyl-L-alanyl-gamma-D-glutamyl-meso-2,6-diaminopimeloyl-D-alanyl-D-alanine:undecaprenyl-phosphate phospho-N-acetylmuramoyl-pentapeptide-transferase (EC 2.7.8.13), encoded by 2042039_._3_._peg_._781.
- UDP-N-acetylglucosamine + Undecaprenyl-diphospho-N-acetylmuramoyl-L-alanyl-D-glutamyl-meso-2-6-diaminopimeloyl-D-alanyl-D-alanine <=> UDP + Undecaprenyl-diphospho-N-acetylmuramoyl--N-acetylglucosamine-L-ala-D-glu-meso-2-6-diaminopimeloyl-D-ala-D-ala in the cytosol. UDP-N-acetyl-D-glucosamine:undecaprenyl-diphospho-N-acetylmuramoyl-L-alanyl-gamma-D-glutamyl-meso-2,6-diaminopimeloyl-D-alanyl-D-alanine 4-beta-N-acetylglucosaminlytransferase (EC 2.4.1.227), encoded by 2042039_._3_._peg_._783.
- UDP-N-acetylglucosamine + MurAc(oyl-L-Ala-D-gamma-Glu-L-Lys-D-Ala-D-Ala)-diphospho- undecaprenol <=> UDP + Undecaprenyl-diphospho-N-acetylmuramoyl-(N-acetylglucosamine)-L-alanyl-gamma-D-glutamyl-L-lysyl-D-alanyl-D-alanine in the cytosol. UDP-N-acetyl-D-glucosamine:N-acetyl-alpha-D-muramyl(oyl-L-Ala-gamma-D-Glu-L-Lys-D-Ala-D-Ala)-diphosphoundecaprenol 4-beta-N-acetylglucosaminlytransferase (EC 2.4.1.227), encoded by 2042039_._3_._peg_._783.
- ATP + NH3 + Undecaprenyl-diphospho-N-acetylmuramoyl-(N-acetylglucosamine)-L-alanyl-gamma-D-glutamyl-L-lysyl-D-alanyl-D-alanine => ADP + Phosphate + H+ + Undecaprenyl-diphospho-N-acetylmuramoyl-(N-acetylglucosamine)-L-alanyl-D-isoglutaminyl-L-lysyl-D-alanyl-D-alanine in the cytosol. Undecaprenyl-diphospho-N-acetylmuramoyl-(N-acetylglucosamine)-L-alanyl-gamma-D-glutamyl-L-lysyl-D-alanyl-D-alanine:ammonia ligase (ADP-forming) (EC 6.3.5.-), encoded by 2042039_._3_._peg_._340 or 2042039_._3_._peg_._945.

Genes: 2042039_._3_._peg_._783, 2042039_._3_._peg_._781, 2042039_._3_._peg_._334, 2042039_._3_._peg_._340, 2042039_._3_._peg_._945